A KEGG organism pathway
Organism: Bacillus anthracis A16 (Prokaryotes > Bacteria > Bacilli > Bacillus)
Genes are placed on KEGG's reference pathway by orthology. The organism may not use every step.

[Reaction sequence 1]
(1) D-Glyceraldehyde 3-phosphate + Pyruvate <=> 1-Deoxy-D-xylulose 5-phosphate. Pyruvate + D-Glyceraldehyde 3-phosphate <=> 1-Deoxy-D-xylulose 5-phosphate + CO2 (R05636, EC 2.2.1.7). Catalysed by 1-deoxy-D-xylulose-5-phosphate synthase: A16_43960.
(2) 1-Deoxy-D-xylulose 5-phosphate => 2-C-Methyl-D-erythritol 4-phosphate. 2-C-Methyl-D-erythritol 4-phosphate + NADP+ <=> 1-Deoxy-D-xylulose 5-phosphate + NADPH + H+ (R05688, EC 1.1.1.267). Catalysed by 1-deoxy-D-xylulose-5-phosphate reductoisomerase: A16_34220, A16_39650.
(3) 2-C-Methyl-D-erythritol 4-phosphate => 4-(Cytidine 5'-diphospho)-2-C-methyl-D-erythritol. 2-C-Methyl-D-erythritol 4-phosphate + CTP <=> 4-(Cytidine 5'-diphospho)-2-C-methyl-D-erythritol + Diphosphate (R05633, EC 2.7.7.60). Catalysed by 2-C-methyl-D-erythritol 4-phosphate cytidylyltransferase: A16_00960.
(4) 4-(Cytidine 5'-diphospho)-2-C-methyl-D-erythritol => 2-Phospho-4-(cytidine 5'-diphospho)-2-C-methyl-D-erythritol. 4-(Cytidine 5'-diphospho)-2-C-methyl-D-erythritol + ATP <=> 2-Phospho-4-(cytidine 5'-diphospho)-2-C-methyl-D-erythritol + ADP (R05634, EC 2.7.1.148). Catalysed by 4-diphosphocytidyl-2-C-methyl-D-erythritol kinase: A16_00490.
(5) 2-Phospho-4-(cytidine 5'-diphospho)-2-C-methyl-D-erythritol => 2-C-Methyl-D-erythritol 2,4-cyclodiphosphate. 2-Phospho-4-(cytidine 5'-diphospho)-2-C-methyl-D-erythritol <=> 2-C-Methyl-D-erythritol 2,4-cyclodiphosphate + CMP (R05637, EC 4.6.1.12). Catalysed by 2-C-methyl-D-erythritol 2,4-cyclodiphosphate synthase: A16_00970.
(6) 2-C-Methyl-D-erythritol 2,4-cyclodiphosphate => 1-Hydroxy-2-methyl-2-butenyl 4-diphosphate. 2-C-Methyl-D-erythritol 2,4-cyclodiphosphate + 2 Reduced ferredoxin <=> 1-Hydroxy-2-methyl-2-butenyl 4-diphosphate + H2O + 2 Oxidized ferredoxin (R08689, EC 1.17.7.1). Catalysed by (E)-4-hydroxy-3-methylbut-2-enyl-diphosphate synthase: A16_44980. Alternatively: 1-Hydroxy-2-methyl-2-butenyl 4-diphosphate + H2O + Oxidized flavodoxin <=> 2-C-Methyl-D-erythritol 2,4-cyclodiphosphate + Reduced flavodoxin (R10859, EC 1.17.7.3). Catalysed by (E)-4-hydroxy-3-methylbut-2-enyl-diphosphate synthase: A16_44980.
(7) 1-Hydroxy-2-methyl-2-butenyl 4-diphosphate => Isopentenyl diphosphate. 1-Hydroxy-2-methyl-2-butenyl 4-diphosphate + 2 Reduced ferredoxin + 2 H+ <=> Isopentenyl diphosphate + 2 Oxidized ferredoxin + H2O (R05884, EC 1.17.7.4). Catalysed by 4-hydroxy-3-methylbut-2-en-1-yl diphosphate reductase: A16_45080.
(8) Isopentenyl diphosphate <=> Dimethylallyl diphosphate (R01123, EC 5.3.3.2). Catalysed by isopentenyl-diphosphate Delta-isomerase: A16_15640.

[Reaction sequence 2]
(1) Dimethylallyl diphosphate + Isopentenyl diphosphate => Geranyl diphosphate. Dimethylallyl diphosphate + Isopentenyl diphosphate <=> Diphosphate + Geranyl diphosphate (R01658, EC 2.5.1.1). Catalysed by geranylgeranyl diphosphate synthase, type II: A16_43970.
(2) Geranyl diphosphate + Isopentenyl diphosphate => trans,trans-Farnesyl diphosphate. Geranyl diphosphate + Isopentenyl diphosphate <=> Diphosphate + trans,trans-Farnesyl diphosphate (R02003, EC 2.5.1.10). Catalysed by geranylgeranyl diphosphate synthase, type II: A16_43970.
(3) trans,trans-Farnesyl diphosphate + Isopentenyl diphosphate => Geranylgeranyl diphosphate. trans,trans-Farnesyl diphosphate + Isopentenyl diphosphate <=> Diphosphate + Geranylgeranyl diphosphate (R02061, EC 2.5.1.29). Catalysed by geranylgeranyl diphosphate synthase, type II: A16_43970.

[Further reactions]
Acetyl-CoA <=> Acetoacetyl-CoA. 2 Acetyl-CoA <=> CoA + Acetoacetyl-CoA (R00238, EC 2.3.1.9). Catalysed by acetyl-CoA C-acetyltransferase: A16_36940, A16_42410, A16_55980.
1-Hydroxy-2-methyl-2-butenyl 4-diphosphate => Dimethylallyl diphosphate. Dimethylallyl diphosphate + 2 Oxidized ferredoxin + H2O <=> 1-Hydroxy-2-methyl-2-butenyl 4-diphosphate + 2 Reduced ferredoxin + 2 H+ (R08210, EC 1.17.7.4). Catalysed by 4-hydroxy-3-methylbut-2-en-1-yl diphosphate reductase: A16_45080.
trans,trans-Farnesyl diphosphate => di-trans,poly-cis-Undecaprenyl diphosphate. trans,trans-Farnesyl diphosphate + 8 Isopentenyl diphosphate <=> di-trans,poly-cis-Undecaprenyl diphosphate + 8 Diphosphate (R06447, EC 2.5.1.31). Catalysed by undecaprenyl diphosphate synthase: A16_39670.
trans,trans-Farnesyl diphosphate => all-trans-Heptaprenyl diphosphate. trans,trans-Farnesyl diphosphate + 4 Isopentenyl diphosphate <=> all-trans-Heptaprenyl diphosphate + 4 Diphosphate (R09247, EC 2.5.1.30). Catalysed by heptaprenyl diphosphate synthase component 1: A16_15770; heptaprenyl diphosphate synthase component 2: A16_15790.

[Compounds on the reference map, across all species]
Pyruvate; Acetyl-CoA; D-Glyceraldehyde 3-phosphate; Isopentenyl diphosphate; Dimethylallyl diphosphate; Acetoacetyl-CoA; Geranyl diphosphate; Geranylgeranyl diphosphate; (S)-3-Hydroxy-3-methylglutaryl-CoA; (R)-Mevalonate; trans,trans-Farnesyl diphosphate; (R)-5-Phosphomevalonate; (2E,6E)-Farnesol; (R)-5-Diphosphomevalonate; all-trans-Hexaprenyl diphosphate; cis-1,4-Polyisoprene; 2-trans,6-trans-Farnesal; all-trans-Nonaprenyl diphosphate; all-trans-Octaprenyl diphosphate; all-trans-Heptaprenyl diphosphate; all-trans-Pentaprenyl diphosphate; Protein C-terminal S-farnesyl-L-cysteine; di-trans,poly-cis-Undecaprenyl diphosphate; Protein C-terminal S-farnesyl-L-cysteine methyl ester; Phytyl diphosphate; ditrans,polycis-Polyprenyl diphosphate; Polyprenol; 2-C-Methyl-D-erythritol 4-phosphate; 4-(Cytidine 5'-diphospho)-2-C-methyl-D-erythritol; 2-Phospho-4-(cytidine 5'-diphospho)-2-C-methyl-D-erythritol; 1-Deoxy-D-xylulose 5-phosphate; 2-C-Methyl-D-erythritol 2,4-cyclodiphosphate; 1-Hydroxy-2-methyl-2-butenyl 4-diphosphate; Isoprene; 2-cis,6-trans-Farnesyl diphosphate; all-trans-Decaprenyl diphosphate; trans,octacis-Decaprenyl diphosphate; Farnesylcysteine; 2-cis,6-cis-Farnesyl diphosphate; tritrans,heptacis-Undecaprenyl diphosphate; trans,polycis-Polyprenyl diphosphate; S-Farnesyl protein; trans,trans-Farnesyl phosphate; Isopentenyl phosphate; (R)-Mevalonate 3-phosphate; (R)-Mevalonate 3,5-bisphosphate; trans-Anhydromevalonate 5-phosphate

The pathway described above: Terpenoid backbone biosynthesis - Bacillus anthracis A16
KEGG pathway bant00900
Class: Metabolism > Metabolism of terpenoids and polyketides

Terpenoids, also known as isoprenoids, are a large class of natural products consisting of isoprene (C5) units. There are two biosynthetic pathways, the mevalonate pathway and the non-mevalonate pathway or the MEP/DOXP pathway, for the terpenoid building blocks: isopentenyl diphosphate (IPP) and dimethylallyl diphosphate (DMAPP). The action of prenyltransferases then generates higher-order building blocks: geranyl diphosphate (GPP), farsenyl diphosphate (FPP), and geranylgeranyl diphosphate (GGPP), which are the precursors of monoterpenoids (C10), sesquiterpenoids (C15), and diterpenoids (C20), respectively. Condensation of these building blocks gives rise to the precursors of sterols (C30) and carotenoids (C40). The MEP/DOXP pathway is absent in higher animals and fungi, but in green plants the MEP/DOXP and mevalonate pathways co-exist in separate cellular compartments. The MEP/DOXP pathway, operating in the plastids, is responsible for the formation of essential oil monoterpenes and linalyl acetate, some sesquiterpenes, diterpenes, and carotenoids and phytol. The mevalonate pathway, operating in the cytosol, gives rise to triterpenes, sterols, and most sesquiterpenes.

[Modules complete in this genome]
C10-C20 isoprenoid biosynthesis, bacteria (M00364)
C5 isoprenoid biosynthesis, non-mevalonate pathway (M00096)

[Related pathways]
Glycolysis / Gluconeogenesis; Ubiquinone and other terpenoid-quinone biosynthesis; Cysteine and methionine metabolism
